Glyoxylate and dicarboxylate metabolism in Clostridium botulinum (strain Eklund 17B / Type B)
Subsystem of Path2Models BMID000000140673, a genome-scale metabolic model of Clostridium botulinum (strain Eklund 17B / Type B). It holds 23 reactions and 26 genes.
The model assigns no subsystems; reactions are grouped by the KEGG pathway of their KEGG reaction, so a group may be only a fragment of its pathway. Arrows are two-way because the pipeline did not curate directions.

1. isocitrate hydro-lyase (cis-aconitate-forming), EC 4.2.1.3
   H2O + cis-aconitate(3-) <-> isocitrate(3-)  (intracellular)
   Genes: CLL_A0129

2. citrate hydro-lyase (cis-aconitate-forming), EC 4.2.1.3, 4.2.1.4
   H2O + cis-aconitate(3-) <-> citrate  (intracellular)
   Genes: CLL_A0129 or MetaCyc_GJ4H_128_MONOMER

3. acetyl-CoA:oxaloacetate C-acetyltransferase (thioester-hydrolysing), EC 2.3.3.1, 2.3.3.3, 4.1.3.7
   H2O + acetyl-CoA(4-) + oxaloacetate <-> H(+) + CoA + citrate  (intracellular)

4. Acetyl-CoA:acetyl-CoA C-acetyltransferase, EC 2.3.1.16, 2.3.1.9
   CoA + acetoacetyl-CoA(4-) <-> 2 acetyl-CoA(4-)  (intracellular)
   Genes: CLL_A0490

5. L-Glutamate:ammonia ligase (ADP-forming), EC 6.3.1.2
   H(+) + L-glutamine zwitterion + ADP + phosphate <-> NH4(+) + ATP + L-glutamate  (intracellular)
   Genes: CLL_A0073 or MetaCyc_GJ4H_72_MONOMER

6. L-glutamate:ferredoxin oxidoreductase (transaminating), EC 1.4.7.1
   2 H(+) + 2 reduced ferredoxin + 2-oxoglutarate + L-glutamine zwitterion <-> 2 oxidized ferredoxin + 2 L-glutamate  (intracellular)
   Genes: CLL_A1048 or MetaCyc_GJ4H_1042_MONOMER

7. glycine synthase, EC 1.4.4.2, 1.8.1.4, 2.1.2.10
   glycine + (6S)-5,6,7,8-tetrahydrofolate + NAD(+) <-> NADH(2-) + CO(2) + NH4(+) + (6R)-5,10-methylenetetrahydrofolate  (intracellular)
   Genes: MetaCyc_GJ4H_3377_MONOMER

8. Formate:NAD+ oxidoreductase, EC 1.2.1.2
   formate + NAD(+) <-> NADH(2-) + CO(2)  (intracellular)

9. (R)-Glycerate:NAD+ oxidoreductase, EC 1.1.1.-, 1.1.1.60
   H(+) + NADH(2-) + 2-hydroxy-3-oxopropanoate <-> D-glycerate + NAD(+)  (intracellular)
   Genes: CLL_A1570

10. ATP:(R)-glycerate 3-phosphotransferase, EC 2.7.1.31
   H(+) + 3-phospho-D-glycerate + ADP <-> D-glycerate + ATP  (intracellular)
   Genes: CLL_A2354 or MetaCyc_GJ4H_2344_MONOMER

11. (R)-Glycerate:NADP+ oxidoreductase, EC 1.1.1.60
   H(+) + 2-hydroxy-3-oxopropanoate + NADPH <-> D-glycerate + NADP(+)  (intracellular)
   Genes: CLL_A1570 or MetaCyc_GJ4H_1561_MONOMER

12. D-Glycerate:NAD+ 2-oxidoreductase, EC 1.1.1.26, 1.1.1.29, 1.1.1.79, 1.1.1.81
   H(+) + NADH(2-) + 3-hydroxypyruvate <-> D-glycerate + NAD(+)  (intracellular)
   Genes: MetaCyc_GJ4H_979_MONOMER

13. Glycolate:NAD+ oxidoreductase, EC 1.1.1.26, 1.1.1.29, 1.1.1.79
   H(+) + NADH(2-) + glyoxylate <-> glycolate + NAD(+)  (intracellular)
   Genes: CLL_A0365 or CLL_A1364

14. Glycolate:oxygen 2-oxidoreductase, EC 1.1.3.-, 1.1.3.15
   hydrogen peroxide + glyoxylate <-> glycolate + dioxygen  (intracellular)
   Genes: CLL_A0365 or CLL_A1364

15. 2-Phosphoglycolate phosphohydrolase, EC 3.1.3.18
   H2O + 2-phosphonatoglycolate(3-) <-> glycolate + phosphate  (intracellular)
   Genes: CLL_A1060 or CLL_A3032

16. glycolate:NADP+ oxidoreductase, EC 1.1.1.26, 1.1.1.79
   H(+) + NADPH + glyoxylate <-> glycolate + NADP(+)  (intracellular)
   Genes: CLL_A0365 or CLL_A1364

17. glycolate:acceptor 2-oxidoreductase, EC 1.1.99.14
   AH2 + glyoxylate <-> glycolate + an oxidized electron acceptor  (intracellular)
   Genes: CLL_A0365 or CLL_A1364

18. hydrogen-peroxide:hydrogen-peroxide oxidoreductase, EC 1.11.1.21, 1.11.1.6
   2 H2O + dioxygen <-> 2 hydrogen peroxide  (intracellular)
   Genes: MetaCyc_GJ4H_1360_MONOMER

19. (S)-malate:NAD+ oxidoreductase, EC 1.1.1.299, 1.1.1.37, 1.1.1.38
   H(+) + NADH(2-) + oxaloacetate <-> NAD(+) + (S)-malate  (intracellular)
   Genes: MetaCyc_GJ4H_2558_MONOMER

20. 5,10-Methylenetetrahydrofolate:glycine hydroxymethyltransferase, EC 2.1.2.1
   (6R)-5,10-methylenetetrahydrofolate + H2O + glycine <-> L-serine + (6S)-5,6,7,8-tetrahydrofolate  (intracellular)
   Genes: CLL_A1084 or MetaCyc_GJ4H_1078_MONOMER

21. L-Serine:glyoxylate aminotransferase, EC 2.6.1.45
   L-serine + glyoxylate <-> glycine + 3-hydroxypyruvate  (intracellular)
   Genes: CLL_A1084 or MetaCyc_GJ4H_3425_MONOMER

22. 10-Formyltetrahydrofolate amidohydrolase, EC 3.5.1.10
   H2O + 10-formyltetrahydrofolate(2-) <-> H(+) + formate + (6S)-5,6,7,8-tetrahydrofolate  (intracellular)

23. (3R)-3-Hydroxybutanoyl-CoA hydro-lyase, EC 1.1.1.36, 4.2.1.55
   H2O + crotonoyl-CoA(4-) <-> (R)-3-hydroxybutanoyl-CoA(4-)  (intracellular)
   Genes: CLL_A0373 or CLL_A1990 or MetaCyc_GJ4H_372_MONOMER or MetaCyc_GJ4H_1981_MONOMER